One subsystem of Generated from BioCyc Pathway/Genome Database (bernardnguyen/RetSynth), a genome-scale metabolic model of an organism or community that the file does not name: 5 reactions.

1. RXN-8059
   precorrin-2 + Ni2+ + 2 ammonium -> pyrrocorphinate + 2 H2O + 3 H+  (CCO-CYTOSOL)

2. RXN-8060
   pyrrocorphinate + a reduced electron acceptor + H+ -> dihydrocorphinate + an oxidized electron acceptor  (CCO-CYTOSOL)

3. RXN-8061
   dihydrocorphinate + a reduced electron acceptor -> tetrahydrocorphinate + an oxidized electron acceptor  (CCO-CYTOSOL)

4. RXN-8062
   tetrahydrocorphinate -> factor F430 seco-precursor  (CCO-CYTOSOL)

5. RXN-8063
   factor F430 seco-precursor + H+ -> oxidized coenzyme F430 + H2O  (CCO-CYTOSOL)

Subsystem: factor 430 biosynthesis